# Metabolic pathways - Brucella canis SVA13 (part 2 of 8)
KEGG pathway bcas01100
Organism: Brucella canis SVA13 (Prokaryotes > Bacteria > Alphaproteobacteria > Brucella)
The steps and any description are KEGG's general ones. This genome's genes are matched to them by orthology.

Histidine biosynthesis, PRPP => histidine (module M00026, complete in this genome)
Step 6: D-erythro-1-(Imidazol-4-yl)glycerol 3-phosphate <=> 3-(Imidazol-4-yl)-2-oxopropyl phosphate. D-erythro-1-(Imidazol-4-yl)glycerol 3-phosphate <=> 3-(Imidazol-4-yl)-2-oxopropyl phosphate + H2O (R03457, EC 4.2.1.19). Catalysed by imidazoleglycerol-phosphate dehydratase: DA85_10010.
Step 7: 3-(Imidazol-4-yl)-2-oxopropyl phosphate <=> L-Histidinol phosphate. L-Histidinol phosphate + 2-Oxoglutarate <=> 3-(Imidazol-4-yl)-2-oxopropyl phosphate + L-Glutamate (R03243, EC 2.6.1.9). Catalysed by histidinol-phosphate aminotransferase: DA85_03010, DA85_09545.
Step 8: L-Histidinol phosphate <=> L-Histidinol. L-Histidinol phosphate + H2O <=> L-Histidinol + Orthophosphate (R03013, EC 3.1.3.15). Catalysed by histidinol-phosphatase: DA85_10745.
Step 9: L-Histidinol <=> L-Histidinal. L-Histidinol + NAD+ <=> L-Histidinal + NADH + H+ (R03012, EC 1.1.1.23). Catalysed by histidinol dehydrogenase: DA85_01240.
Step 10: L-Histidinal <=> L-Histidine. L-Histidinal + H2O + NAD+ <=> L-Histidine + NADH + H+ (R01163, EC 1.1.1.23). Catalysed by histidinol dehydrogenase: DA85_01240.

Lysine biosynthesis, succinyl-DAP pathway, aspartate => lysine (module M00016, complete in this genome)
Step 1: L-Aspartate <=> 4-Phospho-L-aspartate. ATP + L-Aspartate <=> ADP + 4-Phospho-L-aspartate (R00480, EC 2.7.2.4). Catalysed by aspartate kinase: DA85_08985.
Step 2: 4-Phospho-L-aspartate <=> L-Aspartate 4-semialdehyde. L-Aspartate 4-semialdehyde + Orthophosphate + NADP+ <=> 4-Phospho-L-aspartate + NADPH + H+ (R02291, EC 1.2.1.11). Catalysed by aspartate-semialdehyde dehydrogenase: DA85_14710.
Step 3: L-Aspartate 4-semialdehyde <=> (2S,4S)-4-Hydroxy-2,3,4,5-tetrahydrodipicolinate. L-Aspartate 4-semialdehyde + Pyruvate <=> (2S,4S)-4-Hydroxy-2,3,4,5-tetrahydrodipicolinate + H2O (R10147, EC 4.3.3.7). Catalysed by 4-hydroxy-tetrahydrodipicolinate synthase: DA85_03060, DA85_12425.
Step 4: (2S,4S)-4-Hydroxy-2,3,4,5-tetrahydrodipicolinate <=> 2,3,4,5-Tetrahydrodipicolinate. 2,3,4,5-Tetrahydrodipicolinate + NAD+ + H2O <=> (2S,4S)-4-Hydroxy-2,3,4,5-tetrahydrodipicolinate + NADH + H+ (R04198, EC 1.17.1.8). Catalysed by 4-hydroxy-tetrahydrodipicolinate reductase: DA85_15525. Alternatively: 2,3,4,5-Tetrahydrodipicolinate + NADP+ + H2O <=> (2S,4S)-4-Hydroxy-2,3,4,5-tetrahydrodipicolinate + NADPH + H+ (R04199, EC 1.17.1.8). Catalysed by 4-hydroxy-tetrahydrodipicolinate reductase: DA85_15525.
Step 5: 2,3,4,5-Tetrahydrodipicolinate <=> N-Succinyl-2-L-amino-6-oxoheptanedioate. Succinyl-CoA + 2,3,4,5-Tetrahydrodipicolinate + H2O <=> CoA + N-Succinyl-2-L-amino-6-oxoheptanedioate (R04365, EC 2.3.1.117). Catalysed by 2,3,4,5-tetrahydropyridine-2,6-dicarboxylate N-succinyltransferase: DA85_15415.
Step 6: N-Succinyl-2-L-amino-6-oxoheptanedioate <=> N-Succinyl-LL-2,6-diaminoheptanedioate. N-Succinyl-LL-2,6-diaminoheptanedioate + 2-Oxoglutarate <=> N-Succinyl-2-L-amino-6-oxoheptanedioate + L-Glutamate (R04475, EC 2.6.1.17). Catalysed by acetylornithine/N-succinyldiaminopimelate aminotransferase: DA85_01475.
Step 7: N-Succinyl-LL-2,6-diaminoheptanedioate <=> LL-2,6-Diaminoheptanedioate. N-Succinyl-LL-2,6-diaminoheptanedioate + H2O <=> Succinate + LL-2,6-Diaminoheptanedioate (R02734, EC 3.5.1.18). Catalysed by succinyl-diaminopimelate desuccinylase: DA85_15425.
Step 8: LL-2,6-Diaminoheptanedioate <=> meso-2,6-Diaminoheptanedioate (R02735, EC 5.1.1.7). Catalysed by diaminopimelate epimerase: DA85_09265.
Step 9: meso-2,6-Diaminoheptanedioate <=> L-Lysine. meso-2,6-Diaminoheptanedioate <=> L-Lysine + CO2 (R00451, EC 4.1.1.20). Catalysed by diaminopimelate decarboxylase: DA85_09525.

Leucine degradation, leucine => acetoacetate + acetyl-CoA (module M00036, complete in this genome)
Step 1: L-Leucine <=> 4-Methyl-2-oxopentanoate. L-Leucine + 2-Oxoglutarate <=> 4-Methyl-2-oxopentanoate + L-Glutamate (R01090, EC 2.6.1.42). Catalysed by branched-chain amino acid aminotransferase: DA85_13680.
Step 2: 4-Methyl-2-oxopentanoate + Enzyme N6-(lipoyl)lysine => [Dihydrolipoyllysine-residue (2-methylpropanoyl)transferase] S-(3-methylbutanoyl)dihydrolipoyllysine. 4-Methyl-2-oxopentanoate + Thiamin diphosphate <=> 3-Methyl-1-hydroxybutyl-ThPP + CO2 (R07601, EC 1.2.4.4). Catalysed by 2-oxoisovalerate dehydrogenase E1 component subunit alpha: DA85_12980; 2-oxoisovalerate dehydrogenase E1 component subunit beta: DA85_12985; 2-oxoisovalerate dehydrogenase E1 component: DA85_10685, DA85_15685. Then: 3-Methyl-1-hydroxybutyl-ThPP + Enzyme N6-(lipoyl)lysine <=> [Dihydrolipoyllysine-residue (2-methylpropanoyl)transferase] S-(3-methylbutanoyl)dihydrolipoyllysine + Thiamin diphosphate (R07602, EC 1.2.4.4). Catalysed by 2-oxoisovalerate dehydrogenase E1 component subunit alpha: DA85_12980; 2-oxoisovalerate dehydrogenase E1 component subunit beta: DA85_12985; 2-oxoisovalerate dehydrogenase E1 component: DA85_10685, DA85_15685.
Step 3: [Dihydrolipoyllysine-residue (2-methylpropanoyl)transferase] S-(3-methylbutanoyl)dihydrolipoyllysine <=> 3-Methylbutanoyl-CoA + Enzyme N6-(dihydrolipoyl)lysine. 3-Methylbutanoyl-CoA + Enzyme N6-(dihydrolipoyl)lysine <=> CoA + [Dihydrolipoyllysine-residue (2-methylpropanoyl)transferase] S-(3-methylbutanoyl)dihydrolipoyllysine (R04097, EC 2.3.1.168). Catalysed by 2-oxoisovalerate dehydrogenase E2 component (dihydrolipoyl transacylase): DA85_12990.
Step 4: Enzyme N6-(dihydrolipoyl)lysine <=> Enzyme N6-(lipoyl)lysine. Reaction R07618 (DA85_05390, DA85_09210, DA85_12995), as in step 6 of module M00009.
Step 5: From the product of step 3: 3-Methylbutanoyl-CoA <=> 3-Methylcrotonyl-CoA. 3-Methylbutanoyl-CoA + FAD <=> 3-Methylcrotonyl-CoA + FADH2 (R04095, EC 1.3.8.4, 1.3.8.7). Catalysed by acyl-CoA dehydrogenase: DA85_14295; isovaleryl-CoA dehydrogenase: DA85_00095.
Step 6: 3-Methylcrotonyl-CoA <=> 3-Methylglutaconyl-CoA. ATP + 3-Methylcrotonyl-CoA + HCO3- <=> ADP + Orthophosphate + 3-Methylglutaconyl-CoA (R04138, EC 6.4.1.4). Catalysed by 3-methylcrotonyl-CoA carboxylase alpha subunit: DA85_00085; 3-methylcrotonyl-CoA carboxylase beta subunit: DA85_00090.
Step 7: 3-Methylglutaconyl-CoA <=> (S)-3-Hydroxy-3-methylglutaryl-CoA. (S)-3-Hydroxy-3-methylglutaryl-CoA <=> 3-Methylglutaconyl-CoA + H2O (R02085, EC 4.2.1.18). Catalysed by methylglutaconyl-CoA hydratase: DA85_00070.
Step 8: (S)-3-Hydroxy-3-methylglutaryl-CoA <=> Acetoacetate. (S)-3-Hydroxy-3-methylglutaryl-CoA <=> Acetyl-CoA + Acetoacetate (R01360, EC 4.1.3.4). Catalysed by hydroxymethylglutaryl-CoA lyase: DA85_00080.

Deoxyribonucleotide biosynthesis, ADP/GDP/CDP/UDP => dATP/dGTP/dCTP/dUTP (module M00053, complete in this genome)
Step 1: ADP <=> dADP. dADP + Thioredoxin disulfide + H2O <=> Thioredoxin + ADP (R02017, EC 1.17.4.1). Catalysed by ribonucleoside-diphosphate reductase alpha chain: DA85_04970, DA85_12005; ribonucleoside-diphosphate reductase beta chain: DA85_12010.
Step 2: dADP <=> dATP. ATP + dADP <=> ADP + dATP (R01137, EC 2.7.4.6). Catalysed by nucleoside-diphosphate kinase: ndk (DA85_03290).
Step 3: New starting compound: GDP <=> dGDP. dGDP + Thioredoxin disulfide + H2O <=> GDP + Thioredoxin (R02019, EC 1.17.4.1). Catalysed by ribonucleoside-diphosphate reductase alpha chain: DA85_04970, DA85_12005; ribonucleoside-diphosphate reductase beta chain: DA85_12010.
Step 4: dGDP <=> dGTP. ATP + dGDP <=> ADP + dGTP (R01857, EC 2.7.4.6). Catalysed by nucleoside-diphosphate kinase: ndk.
Step 5: New starting compound: CDP <=> dCDP. dCDP + Thioredoxin disulfide + H2O <=> Thioredoxin + CDP (R02024, EC 1.17.4.1). Catalysed by ribonucleoside-diphosphate reductase alpha chain: DA85_04970, DA85_12005; ribonucleoside-diphosphate reductase beta chain: DA85_12010.
Step 6: dCDP <=> dCTP. ATP + dCDP <=> ADP + dCTP (R02326, EC 2.7.4.6). Catalysed by nucleoside-diphosphate kinase: ndk.
Step 7: New starting compound: UDP <=> dUDP. dUDP + Thioredoxin disulfide + H2O <=> Thioredoxin + UDP (R02018, EC 1.17.4.1). Catalysed by ribonucleoside-diphosphate reductase alpha chain: DA85_04970, DA85_12005; ribonucleoside-diphosphate reductase beta chain: DA85_12010.
Step 8: dUDP <=> dUTP. ATP + dUDP <=> ADP + dUTP (R02331, EC 2.7.4.6). Catalysed by nucleoside-diphosphate kinase: ndk.

Gluconeogenesis, oxaloacetate => fructose-6P (module M00003, complete in this genome)
Step 1: Oxaloacetate <=> Phosphoenolpyruvate. ATP + Oxaloacetate <=> ADP + Phosphoenolpyruvate + CO2 (R00341, EC 4.1.1.49). Catalysed by phosphoenolpyruvate carboxykinase (ATP): DA85_10050.
Step 2: Phosphoenolpyruvate <=> 2-Phospho-D-glycerate. 2-Phospho-D-glycerate <=> Phosphoenolpyruvate + H2O (R00658, EC 4.2.1.11). Catalysed by enolase 1/2/3: eno (DA85_05420).
Step 3: 2-Phospho-D-glycerate <=> 3-Phospho-D-glycerate (R01518, EC 5.4.2.11). Catalysed by 2,3-bisphosphoglycerate-dependent phosphoglycerate mutase: DA85_15530.
Step 4: 3-Phospho-D-glycerate <=> 3-Phospho-D-glyceroyl phosphate. ATP + 3-Phospho-D-glycerate <=> ADP + 3-Phospho-D-glyceroyl phosphate (R01512, EC 2.7.2.3). Catalysed by phosphoglycerate kinase: pgk (DA85_08320).
Step 5: 3-Phospho-D-glyceroyl phosphate <=> D-Glyceraldehyde 3-phosphate. D-Glyceraldehyde 3-phosphate + Orthophosphate + NAD+ <=> 3-Phospho-D-glyceroyl phosphate + NADH + H+ (R01061, EC 1.2.1.12). Catalysed by glyceraldehyde 3-phosphate dehydrogenase (phosphorylating): gapA (DA85_08315).
Step 6: D-Glyceraldehyde 3-phosphate <=> Glycerone phosphate (R01015, EC 5.3.1.1). Catalysed by triosephosphate isomerase (TIM): DA85_05445.
Step 7: Glycerone phosphate + D-Glyceraldehyde 3-phosphate <=> D-Fructose 1,6-bisphosphate. D-Fructose 1,6-bisphosphate <=> Glycerone phosphate + D-Glyceraldehyde 3-phosphate (R01068, EC 4.1.2.13). Catalysed by fructose-bisphosphate aldolase, class II: DA85_14640.
Step 8: D-Fructose 1,6-bisphosphate <=> D-Fructose 6-phosphate. D-Fructose 1,6-bisphosphate + H2O <=> D-Fructose 6-phosphate + Orthophosphate (R00762, EC 3.1.3.11). Catalysed by fructose-1,6-bisphosphatase I: DA85_14645; fructose-1,6-bisphosphatase II / sedoheptulose-1,7-bisphosphatase: glpX (DA85_06100).

PreQ1 biosynthesis, GTP => 7-Aminomethyl-7-deazaguanine (module M00988, complete in this genome)
Step 1: GTP <=> Formamidopyrimidine nucleoside triphosphate. Reaction R00428 (DA85_05130), as in step 1 of module M00126.
Step 2: Formamidopyrimidine nucleoside triphosphate <=> 2,5-Diaminopyrimidine nucleoside triphosphate. Reaction R05046 (DA85_05130), as in step 2 of module M00126.
Step 3: 2,5-Diaminopyrimidine nucleoside triphosphate <=> 2,5-Diamino-6-(5'-triphosphoryl-3',4'-trihydroxy-2'-oxopentyl)-amino-4-oxopyrimidine. Reaction R05048 (DA85_05130), as in step 3 of module M00126.
Step 4: 2,5-Diamino-6-(5'-triphosphoryl-3',4'-trihydroxy-2'-oxopentyl)-amino-4-oxopyrimidine <=> 7,8-Dihydroneopterin 3'-triphosphate. Reaction R04639 (DA85_05130), as in step 4 of module M00126.
Step 5: 7,8-Dihydroneopterin 3'-triphosphate <=> 6-Carboxy-5,6,7,8-tetrahydropterin. 7,8-Dihydroneopterin 3'-triphosphate + H2O <=> 6-Carboxy-5,6,7,8-tetrahydropterin + Acetaldehyde + Triphosphate (R09959, EC 4.1.2.50). Catalysed by 6-pyruvoyltetrahydropterin/6-carboxytetrahydropterin synthase: DA85_09475.
Step 6: 6-Carboxy-5,6,7,8-tetrahydropterin <=> 7-Carboxy-7-carbaguanine. 6-Carboxy-5,6,7,8-tetrahydropterin <=> 7-Carboxy-7-carbaguanine + Ammonia (R10002, EC 4.3.99.3). Catalysed by 7-carboxy-7-deazaguanine synthase: DA85_09480.
Step 7: 7-Carboxy-7-carbaguanine <=> 7-Cyano-7-carbaguanine. 2 ATP + Ammonia + 7-Carboxy-7-carbaguanine <=> 2 AMP + 2 Diphosphate + 7-Cyano-7-carbaguanine (R09978, EC 6.3.4.20). Catalysed by 7-cyano-7-deazaguanine synthase: DA85_09470.
Step 8: 7-Cyano-7-carbaguanine <=> 7-Aminomethyl-7-carbaguanine. 7-Aminomethyl-7-carbaguanine + 2 NADP+ <=> 7-Cyano-7-carbaguanine + 2 NADPH + 2 H+ (R07605, EC 1.7.1.13). Catalysed by 7-cyano-7-deazaguanine reductase: DA85_05655.

Shikimate pathway, phosphoenolpyruvate + erythrose-4P => chorismate (module M00022, complete in this genome)
Step 1: Phosphoenolpyruvate + D-Erythrose 4-phosphate <=> 2-Dehydro-3-deoxy-D-arabino-heptonate 7-phosphate. Phosphoenolpyruvate + D-Erythrose 4-phosphate + H2O <=> 2-Dehydro-3-deoxy-D-arabino-heptonate 7-phosphate + Orthophosphate (R01826, EC 2.5.1.54). Catalysed by 3-deoxy-7-phosphoheptulonate synthase: DA85_04830.
Step 2: 2-Dehydro-3-deoxy-D-arabino-heptonate 7-phosphate <=> 3-Dehydroquinate. 2-Dehydro-3-deoxy-D-arabino-heptonate 7-phosphate <=> 3-Dehydroquinate + Orthophosphate (R03083, EC 4.2.3.4). Catalysed by 3-dehydroquinate synthase: DA85_09740.
Step 3: 3-Dehydroquinate <=> 3-Dehydroshikimate. 3-Dehydroquinate <=> 3-Dehydroshikimate + H2O (R03084, EC 4.2.1.10). Catalysed by 3-dehydroquinate dehydratase II: DA85_04335.
Step 4: 3-Dehydroshikimate <=> Shikimate. Shikimate + NADP+ <=> 3-Dehydroshikimate + NADPH + H+ (R02413, EC 1.1.1.25). Catalysed by shikimate dehydrogenase: DA85_09945.
Step 5: Shikimate <=> Shikimate 3-phosphate. ATP + Shikimate <=> ADP + Shikimate 3-phosphate (R02412, EC 2.7.1.71). Catalysed by shikimate kinase: DA85_09745.
Step 6: Shikimate 3-phosphate <=> 5-O-(1-Carboxyvinyl)-3-phosphoshikimate. Phosphoenolpyruvate + Shikimate 3-phosphate <=> Orthophosphate + 5-O-(1-Carboxyvinyl)-3-phosphoshikimate (R03460, EC 2.5.1.19). Catalysed by 3-phosphoshikimate 1-carboxyvinyltransferase: DA85_00125.
Step 7: 5-O-(1-Carboxyvinyl)-3-phosphoshikimate <=> Chorismate. 5-O-(1-Carboxyvinyl)-3-phosphoshikimate <=> Chorismate + Orthophosphate (R01714, EC 4.2.3.5). Catalysed by chorismate synthase: DA85_02040.

UDP-MurNAc biosynthesis, Fru-6P => UDP-MurNAc (module M00995, complete in this genome)
Step 1: D-Fructose 6-phosphate <=> D-Glucosamine 6-phosphate. L-Glutamine + D-Fructose 6-phosphate <=> L-Glutamate + D-Glucosamine 6-phosphate (R00768, EC 2.6.1.16). Catalysed by glutamine---fructose-6-phosphate transaminase (isomerizing): DA85_13275, DA85_14840.
Step 2: D-Glucosamine 6-phosphate <=> alpha-D-Glucosamine 1-phosphate. alpha-D-Glucosamine 1-phosphate <=> D-Glucosamine 6-phosphate (R02060, EC 5.4.2.10). Catalysed by phosphoglucosamine mutase: glmM (DA85_08140).
Step 3: alpha-D-Glucosamine 1-phosphate <=> N-Acetyl-alpha-D-glucosamine 1-phosphate. Acetyl-CoA + alpha-D-Glucosamine 1-phosphate <=> CoA + N-Acetyl-alpha-D-glucosamine 1-phosphate (R05332, EC 2.3.1.157). Catalysed by bifunctional UDP-N-acetylglucosamine pyrophosphorylase / glucosamine-1-phosphate N-acetyltransferase: glmU (DA85_13280).
Step 4: N-Acetyl-alpha-D-glucosamine 1-phosphate <=> UDP-N-acetyl-alpha-D-glucosamine. UTP + N-Acetyl-alpha-D-glucosamine 1-phosphate <=> Diphosphate + UDP-N-acetyl-alpha-D-glucosamine (R00416, EC 2.7.7.23). Catalysed by bifunctional UDP-N-acetylglucosamine pyrophosphorylase / glucosamine-1-phosphate N-acetyltransferase: glmU.
Step 5: UDP-N-acetyl-alpha-D-glucosamine <=> UDP-N-acetyl-3-(1-carboxyvinyl)-D-glucosamine. Phosphoenolpyruvate + UDP-N-acetyl-alpha-D-glucosamine <=> UDP-N-acetyl-3-(1-carboxyvinyl)-D-glucosamine + Orthophosphate (R00660, EC 2.5.1.7). Catalysed by UDP-N-acetylglucosamine 1-carboxyvinyltransferase: DA85_01250.
Step 6: UDP-N-acetyl-3-(1-carboxyvinyl)-D-glucosamine <=> UDP-N-acetylmuramate. UDP-N-acetylmuramate + NAD+ <=> UDP-N-acetyl-3-(1-carboxyvinyl)-D-glucosamine + NADH + H+ (R03191, EC 1.3.1.98). Catalysed by UDP-N-acetylmuramate dehydrogenase: DA85_06845. Alternatively: UDP-N-acetylmuramate + NADP+ <=> UDP-N-acetyl-3-(1-carboxyvinyl)-D-glucosamine + NADPH + H+ (R03192, EC 1.3.1.98). Catalysed by UDP-N-acetylmuramate dehydrogenase: DA85_06845.

Tryptophan biosynthesis, chorismate => tryptophan (module M00023, complete in this genome)
Step 1: Chorismate <=> Anthranilate. Chorismate + Ammonia <=> Anthranilate + Pyruvate + H2O (R00985, EC 4.1.3.27). Catalysed by anthranilate synthase: DA85_07535. Alternatively: Chorismate + L-Glutamine <=> Anthranilate + Pyruvate + L-Glutamate (R00986, EC 4.1.3.27). Catalysed by anthranilate synthase: DA85_07535.
Step 2: Anthranilate <=> N-(5-Phospho-D-ribosyl)anthranilate. N-(5-Phospho-D-ribosyl)anthranilate + Diphosphate <=> Anthranilate + 5-Phospho-alpha-D-ribose 1-diphosphate (R01073, EC 2.4.2.18). Catalysed by anthranilate phosphoribosyltransferase: DA85_05455.
Step 3: N-(5-Phospho-D-ribosyl)anthranilate <=> 1-(2-Carboxyphenylamino)-1-deoxy-D-ribulose 5-phosphate (R03509, EC 5.3.1.24). Catalysed by phosphoribosylanthranilate isomerase: DA85_10140.
Step 4: 1-(2-Carboxyphenylamino)-1-deoxy-D-ribulose 5-phosphate <=> Indoleglycerol phosphate. 1-(2-Carboxyphenylamino)-1-deoxy-D-ribulose 5-phosphate <=> Indoleglycerol phosphate + CO2 + H2O (R03508, EC 4.1.1.48). Catalysed by indole-3-glycerol phosphate synthase: DA85_05460.
Step 5: Indoleglycerol phosphate <=> L-Tryptophan. L-Serine + Indoleglycerol phosphate <=> L-Tryptophan + D-Glyceraldehyde 3-phosphate + H2O (R02722, EC 4.2.1.20). Catalysed by tryptophan synthase alpha chain: trpA (DA85_10125); tryptophan synthase beta chain: DA85_10135.

Pyrimidine degradation, uracil => beta-alanine, thymine => 3-aminoisobutanoate (module M00046, complete in this genome)
Step 1: Uracil <=> 5,6-Dihydrouracil. 5,6-Dihydrouracil + NAD+ <=> Uracil + NADH + H+ (R00977, EC 1.3.1.1). Catalysed by dihydropyrimidine dehydrogenase (NAD+) subunit PreT: DA85_01395; dihydropyrimidine dehydrogenase (NAD+) subunit PreA: DA85_01390.
Step 2: 5,6-Dihydrouracil <=> 3-Ureidopropionate. 5,6-Dihydrouracil + H2O <=> 3-Ureidopropionate (R02269, EC 3.5.2.2). Catalysed by dihydropyrimidinase: DA85_01370.
Step 3: 3-Ureidopropionate <=> beta-Alanine. 3-Ureidopropionate + H2O <=> beta-Alanine + CO2 + Ammonia (R00905, EC 3.5.1.6). Catalysed by beta-ureidopropionase / N-carbamoyl-L-amino-acid hydrolase: DA85_01375.
Step 4: New starting compound: Thymine <=> (R)-5,6-Dihydrothymine. (R)-5,6-Dihydrothymine + NAD+ <=> Thymine + NADH + H+ (R11026, EC 1.3.1.1). Catalysed by dihydropyrimidine dehydrogenase (NAD+) subunit PreT: DA85_01395; dihydropyrimidine dehydrogenase (NAD+) subunit PreA: DA85_01390.
Step 5: (R)-5,6-Dihydrothymine <=> (R)-3-Ureidoisobutyrate. (R)-5,6-Dihydrothymine + H2O <=> (R)-3-Ureidoisobutyrate (R03055, EC 3.5.2.2). Catalysed by dihydropyrimidinase: DA85_01370.
Step 6: (R)-3-Ureidoisobutyrate <=> (R)-3-Amino-2-methylpropanoate. (R)-3-Ureidoisobutyrate + H2O <=> (R)-3-Amino-2-methylpropanoate + CO2 + Ammonia (R04666, EC 3.5.1.6). Catalysed by beta-ureidopropionase / N-carbamoyl-L-amino-acid hydrolase: DA85_01375.

Glyoxylate cycle (module M00012, complete in this genome)
Step 1: Acetyl-CoA + Oxaloacetate <=> Citrate. Reaction R00351 (gltA), as in step 1 of module M00009.
Step 2: Citrate <=> cis-Aconitate. Reaction R01325 (DA85_00450), as in step 2 of module M00009.
Step 3: cis-Aconitate <=> Isocitrate. Reaction R01900 (DA85_00450), as in step 2 of module M00009.
Step 4: Isocitrate <=> Glyoxylate. Isocitrate <=> Succinate + Glyoxylate (R00479, EC 4.1.3.1). Catalysed by isocitrate/methylisocitrate lyase: DA85_07745.
Step 5: Acetyl-CoA + Glyoxylate <=> (S)-Malate. (S)-Malate + CoA <=> Acetyl-CoA + H2O + Glyoxylate (R00472, EC 2.3.3.9). Catalysed by malate synthase: DA85_07950.
Step 6: (S)-Malate <=> Oxaloacetate. Reaction R00342 (DA85_09250), as in step 10 of module M00009.

Threonine biosynthesis, aspartate => homoserine => threonine (module M00018, complete in this genome)
Step 1: L-Aspartate <=> 4-Phospho-L-aspartate. Reaction R00480 (DA85_08985), as in step 1 of module M00016.
Step 2: 4-Phospho-L-aspartate <=> L-Aspartate 4-semialdehyde. Reaction R02291 (DA85_14710), as in step 2 of module M00016.
Step 3: L-Aspartate 4-semialdehyde <=> L-Homoserine. L-Homoserine + NAD+ <=> L-Aspartate 4-semialdehyde + NADH + H+ (R01773, EC 1.1.1.3). Catalysed by homoserine dehydrogenase: DA85_06105. Alternatively: L-Homoserine + NADP+ <=> L-Aspartate 4-semialdehyde + NADPH + H+ (R01775, EC 1.1.1.3). Catalysed by homoserine dehydrogenase: DA85_06105.
Step 4: L-Homoserine <=> O-Phospho-L-homoserine. ATP + L-Homoserine <=> ADP + O-Phospho-L-homoserine (R01771, EC 2.7.1.39). Catalysed by homoserine kinase type II: DA85_02275.
Step 5: O-Phospho-L-homoserine <=> L-Threonine. O-Phospho-L-homoserine + H2O <=> L-Threonine + Orthophosphate (R01466, EC 4.2.3.1). Catalysed by threonine synthase: DA85_02315.

Pyrimidine deoxyribonucleotide biosynthesis, UDP => dTTP (module M00938, complete in this genome)
Step 1: UDP <=> dUDP. Reaction R02018 (DA85_04970, DA85_12005, DA85_12010), as in step 7 of module M00053.
Step 2: dUDP <=> dUTP. Reaction R02331 (ndk), as in step 8 of module M00053.
Step 3: dUTP <=> dUMP. dUTP + H2O <=> dUMP + Diphosphate (R02100, EC 3.6.1.23). Catalysed by dUTP diphosphatase: DA85_08065.
Step 4: dUMP <=> dTMP. dUMP + 5,10-Methylenetetrahydrofolate <=> Dihydrofolate + dTMP (R02101, EC 2.1.1.45). Catalysed by thymidylate synthase: DA85_06705.
Step 5: dTMP <=> dTDP. ATP + dTMP <=> ADP + dTDP (R02094, EC 2.7.4.9). Catalysed by dTMP kinase: DA85_04735.
Step 6: dTDP <=> dTTP. ATP + dTDP <=> ADP + dTTP (R02093, EC 2.7.4.6). Catalysed by nucleoside-diphosphate kinase: ndk.

Adenine ribonucleotide degradation, AMP => Urate (module M00958, complete in this genome)
Step 1: AMP <=> IMP. Reaction R00181. No gene is listed for this step.
Step 2: IMP <=> Inosine. IMP + H2O <=> Inosine + Orthophosphate (R01126, EC 3.1.3.5). Catalysed by 5'/3'-nucleotidase: DA85_04215.
Step 3: From the substrate of step 1: AMP <=> Adenosine. AMP + H2O <=> Adenosine + Orthophosphate (R00183, EC 3.1.3.5). Catalysed by 5'/3'-nucleotidase: DA85_04215.
Step 4: Adenosine <=> Inosine. Adenosine + H2O <=> Inosine + Ammonia (R01560, EC 3.5.4.4). Catalysed by purine-nucleoside/S-methyl-5'-thioadenosine phosphorylase / adenosine deaminase: DA85_07330.
Step 5: Inosine <=> Hypoxanthine. Inosine + Orthophosphate <=> Hypoxanthine + alpha-D-Ribose 1-phosphate (R01863, EC 2.4.2.1). Catalysed by purine-nucleoside/S-methyl-5'-thioadenosine phosphorylase / adenosine deaminase: DA85_07330.
Step 6: Hypoxanthine <=> Xanthine. Hypoxanthine + NAD+ + H2O <=> Xanthine + NADH + H+ (R01768, EC 1.17.1.4). Catalysed by xanthine dehydrogenase small subunit: DA85_01695; xanthine dehydrogenase large subunit: DA85_01700.
Step 7: Xanthine <=> Urate. Xanthine + NAD+ + H2O <=> Urate + NADH + H+ (R02103, EC 1.17.1.4). Catalysed by xanthine dehydrogenase small subunit: DA85_01695; xanthine dehydrogenase large subunit: DA85_01700.

Ornithine biosynthesis, glutamate => ornithine (module M00028, complete in this genome)
Step 1: L-Glutamate <=> N-Acetyl-L-glutamate. Acetyl-CoA + L-Glutamate <=> CoA + N-Acetyl-L-glutamate (R00259, EC 2.3.1.1). Catalysed by glutamate N-acetyltransferase / amino-acid N-acetyltransferase: DA85_09310.
Step 2: N-Acetyl-L-glutamate <=> N-Acetyl-L-glutamate 5-phosphate. ATP + N-Acetyl-L-glutamate <=> ADP + N-Acetyl-L-glutamate 5-phosphate (R02649, EC 2.7.2.8). Catalysed by acetylglutamate kinase: DA85_15400.
Step 3: N-Acetyl-L-glutamate 5-phosphate <=> N-Acetyl-L-glutamate 5-semialdehyde. N-Acetyl-L-glutamate 5-semialdehyde + Orthophosphate + NADP+ <=> N-Acetyl-L-glutamate 5-phosphate + NADPH + H+ (R03443, EC 1.2.1.38). Catalysed by N-acetyl-gamma-glutamyl-phosphate reductase: DA85_03740.
Step 4: N-Acetyl-L-glutamate 5-semialdehyde <=> N-Acetylornithine. N-Acetylornithine + 2-Oxoglutarate <=> N-Acetyl-L-glutamate 5-semialdehyde + L-Glutamate (R02283, EC 2.6.1.11). Catalysed by acetylornithine/N-succinyldiaminopimelate aminotransferase: DA85_01475.
Step 5: N-Acetylornithine <=> L-Ornithine. N-Acetylornithine + L-Glutamate <=> L-Ornithine + N-Acetyl-L-glutamate (R02282, EC 2.3.1.35). Catalysed by glutamate N-acetyltransferase / amino-acid N-acetyltransferase: DA85_09310.

Guanine ribonucleotide biosynthesis, IMP => GDP,GTP (module M00050, complete in this genome)
Step 1: IMP <=> Xanthosine 5'-phosphate. IMP + NAD+ + H2O <=> Xanthosine 5'-phosphate + NADH + H+ (R01130, EC 1.1.1.205). Catalysed by IMP dehydrogenase: DA85_12155.
Step 2: Xanthosine 5'-phosphate <=> GMP. ATP + Xanthosine 5'-phosphate + Ammonia <=> AMP + Diphosphate + GMP (R01230, EC 6.3.5.2). Catalysed by GMP synthase (glutamine-hydrolysing): guaA (DA85_12200). Alternatively: ATP + Xanthosine 5'-phosphate + L-Glutamine + H2O <=> AMP + Diphosphate + GMP + L-Glutamate (R01231, EC 6.3.5.2). Catalysed by GMP synthase (glutamine-hydrolysing): guaA.
Step 3: GMP <=> GDP. ATP + GMP <=> ADP + GDP (R00332, EC 2.7.4.8). Catalysed by guanylate kinase: DA85_02210.
Step 4: GDP <=> GTP. ATP + GDP <=> ADP + GTP (R00330, EC 2.7.4.6). Catalysed by nucleoside-diphosphate kinase: ndk.

Pyrimidine ribonucleotide biosynthesis, UMP => UDP/UTP,CDP/CTP (module M00052, complete in this genome)
Step 1: UMP <=> UDP. ATP + UMP <=> ADP + UDP (R00158, EC 2.7.4.22). Catalysed by uridylate kinase: pyrH (DA85_05545).
Step 2: UDP <=> UTP. ATP + UDP <=> ADP + UTP (R00156, EC 2.7.4.6). Catalysed by nucleoside-diphosphate kinase: ndk.
Step 3: UTP <=> CTP. ATP + UTP + Ammonia <=> ADP + Orthophosphate + CTP (R00571, EC 6.3.4.2). Catalysed by CTP synthase: DA85_05430. Alternatively: ATP + UTP + L-Glutamine + H2O <=> ADP + Orthophosphate + CTP + L-Glutamate (R00573, EC 6.3.4.2). Catalysed by CTP synthase: DA85_05430.
Step 4: CTP <=> CDP. ATP + CDP <=> ADP + CTP (R00570, EC 2.7.4.6). Catalysed by nucleoside-diphosphate kinase: ndk.

Glucuronate degradation, glucuronate => pyruvate + glyceraldehyde-3P (module M00061, complete in this genome)
Step 1: D-Glucuronate <=> D-Fructuronate (R01482, EC 5.3.1.12). Catalysed by glucuronate isomerase: DA85_14365.
Step 2: D-Fructuronate <=> D-Mannonate. D-Mannonate + NAD+ <=> D-Fructuronate + NADH + H+ (R02454, EC 1.1.1.57). Catalysed by fructuronate reductase: DA85_14355.
Step 3: D-Mannonate <=> 2-Dehydro-3-deoxy-D-gluconate. D-Mannonate <=> 2-Dehydro-3-deoxy-D-gluconate + H2O (R05606, EC 4.2.1.8). Catalysed by mannonate dehydratase: DA85_14375.
Step 4: 2-Dehydro-3-deoxy-D-gluconate <=> 2-Dehydro-3-deoxy-6-phospho-D-gluconate. ATP + 2-Dehydro-3-deoxy-D-gluconate <=> ADP + 2-Dehydro-3-deoxy-6-phospho-D-gluconate (R01541, EC 2.7.1.45). Catalysed by 2-dehydro-3-deoxygluconokinase: DA85_04080.
Step 5: 2-Dehydro-3-deoxy-6-phospho-D-gluconate <=> Pyruvate + D-Glyceraldehyde 3-phosphate. 2-Dehydro-3-deoxy-6-phospho-D-gluconate <=> D-Glyceraldehyde 3-phosphate + Pyruvate (R05605, EC 4.1.2.14). Catalysed by 2-dehydro-3-deoxyphosphogluconate aldolase / (4S)-4-hydroxy-2-oxoglutarate aldolase: DA85_10925.

Histidine degradation, histidine => N-formiminoglutamate => glutamate (module M00045, complete in this genome)
Step 1: L-Histidine <=> Urocanate. L-Histidine <=> Urocanate + Ammonia (R01168, EC 4.3.1.3). Catalysed by histidine ammonia-lyase: DA85_14935.
Step 2: Urocanate <=> 4-Imidazolone-5-propanoate. 4-Imidazolone-5-propanoate <=> Urocanate + H2O (R02914, EC 4.2.1.49). Catalysed by urocanate hydratase: DA85_14945.
Step 3: 4-Imidazolone-5-propanoate <=> N-Formimino-L-glutamate. 4-Imidazolone-5-propanoate + H2O <=> N-Formimino-L-glutamate (R02288, EC 3.5.2.7). Catalysed by imidazolonepropionase: DA85_14925.
Step 4: N-Formimino-L-glutamate <=> N-Formyl-L-glutamate. N-Formimino-L-glutamate + H2O <=> N-Formyl-L-glutamate + Ammonia (R02286, EC 3.5.3.13). Catalysed by formimidoylglutamate deiminase: DA85_14915.
Step 5: N-Formyl-L-glutamate <=> L-Glutamate. N-Formyl-L-glutamate + H2O <=> Formate + L-Glutamate (R00525, EC 3.5.1.68). Catalysed by N-formylglutamate deformylase: DA85_14940.

Coenzyme A biosynthesis, pantothenate => CoA (module M00120, complete in this genome)
Step 1: Pantothenate <=> D-4'-Phosphopantothenate. ATP + Pantothenate <=> ADP + D-4'-Phosphopantothenate (R03018, EC 2.7.1.33). Catalysed by type I pantothenate kinase: DA85_10040.
Step 2: D-4'-Phosphopantothenate <=> (R)-4'-Phosphopantothenoyl-L-cysteine. CTP + D-4'-Phosphopantothenate + L-Cysteine <=> CMP + Diphosphate + (R)-4'-Phosphopantothenoyl-L-cysteine (R04231, EC 6.3.2.5). Catalysed by phosphopantothenoylcysteine decarboxylase / phosphopantothenate---cysteine ligase: DA85_15595.
Step 3: (R)-4'-Phosphopantothenoyl-L-cysteine <=> Pantetheine 4'-phosphate. (R)-4'-Phosphopantothenoyl-L-cysteine <=> Pantetheine 4'-phosphate + CO2 (R03269, EC 4.1.1.36). Catalysed by phosphopantothenoylcysteine decarboxylase / phosphopantothenate---cysteine ligase: DA85_15595.
Step 4: Pantetheine 4'-phosphate <=> Dephospho-CoA. ATP + Pantetheine 4'-phosphate <=> Diphosphate + Dephospho-CoA (R03035, EC 2.7.7.3). Catalysed by pantetheine-phosphate adenylyltransferase: DA85_05255.
Step 5: Dephospho-CoA <=> CoA. ATP + Dephospho-CoA <=> ADP + CoA (R00130, EC 2.7.1.24). Catalysed by dephospho-CoA kinase: DA85_09950.

Biotin biosynthesis, pimeloyl-ACP/CoA => biotin (module M00123, complete in this genome)
Step 1: Pimeloyl-[acyl-carrier protein] <=> 8-Amino-7-oxononanoate. Pimeloyl-[acyl-carrier protein] + L-Alanine <=> 8-Amino-7-oxononanoate + Acyl-carrier protein + CO2 (R10124, EC 2.3.1.47). Catalysed by 8-amino-7-oxononanoate synthase: DA85_12840.
Step 2: New starting compound: Pimeloyl-CoA <=> 8-Amino-7-oxononanoate. Pimeloyl-CoA + L-Alanine <=> 8-Amino-7-oxononanoate + CoA + CO2 (R03210, EC 2.3.1.47). Catalysed by 8-amino-7-oxononanoate synthase: DA85_12840.
Step 3: 8-Amino-7-oxononanoate <=> 7,8-Diaminononanoate. S-Adenosyl-L-methionine + 8-Amino-7-oxononanoate <=> S-Adenosyl-4-methylthio-2-oxobutanoate + 7,8-Diaminononanoate (R03231, EC 2.6.1.62). Catalysed by adenosylmethionine---8-amino-7-oxononanoate aminotransferase: DA85_12830.
Step 4: 7,8-Diaminononanoate <=> Dethiobiotin. ATP + 7,8-Diaminononanoate + CO2 <=> ADP + Orthophosphate + Dethiobiotin (R03182, EC 6.3.3.3). Catalysed by dethiobiotin synthetase: DA85_12835.
Step 5: Dethiobiotin <=> Biotin. Dethiobiotin + Sulfur donor + 2 S-Adenosyl-L-methionine + 2 e- + 2 H+ <=> Biotin + 2 L-Methionine + 2 5'-Deoxyadenosine (R01078, EC 2.8.1.6). Catalysed by biotin synthase: DA85_12845.
